One subsystem of Path2Models BMID000000142816, a genome-scale metabolic model of Staphylococcus aureus (strain TCH60): 2 reactions and 2 genes.
The model assigns no subsystems; reactions are grouped by the KEGG pathway of their KEGG reaction, so a group may be only a fragment of its pathway. Arrows are two-way because the pipeline did not curate directions.

- H(+) + NADH(2-) + acetyl-CoA(4-) ⇌ CoA + acetaldehyde + NAD(+) in the intracellular. acetaldehyde:NAD+ oxidoreductase (CoA-acetylating) (EC 1.2.1.10), encoded by HMPREF0772_10350. KEGG R00228.
- 2-Hydroxy-5-methyl-cis,cis-muconate ⇌ 5-methyl-2-oxo-3-hexene-1,6-dioate in the intracellular. 2-Hydroxy-5-methyl-cis,cis-muconate 2-Oxo-5-methyl-cis-muconate isomerase (EC 5.3.2.-), encoded by HMPREF0772_11844. KEGG R05389.

Genes: HMPREF0772_10350, HMPREF0772_11844

Subsystem: Xylene degradation